Murein Recycling in an organism or community that the file does not name
Subsystem of GCF_000010185_Fm (hariszaf/metabolic_toy_model), a genome-scale metabolic model of an organism or community that the file does not name. It holds 6 reactions and 4 genes.
The model file names no subsystems; reactions are grouped by the subsystem or pathway that their identifiers have in BiGG, VMH, KEGG or MetaCyc, so a group may be only a fragment of its pathway.

1. N-acetylglucosamine kinase (ACGAMK), EC 2.7.1.59
   N-Acetyl-D-glucosamine + ATP → N-Acetyl-D-glucosamine 6-phosphate + ADP + H+  (cytosol)

2. Murein L,D-endopeptidase (murein3px3p) (periplasm) (MLDEP1pp)
   H2O + Two disacharide linked murein units, tripeptide crosslinked tripeptide (A2pm->A2pm) (middle of chain) → Two linked disacharide tripeptide murein units (uncrosslinked, middle of chain)  (periplasm)
   Genes: NC_010376_1_1190

3. Murein lytic transglycosylase (murein3p3p) (periplasm) (MLTGY3pp)
   Two linked disacharide tripeptide murein units (uncrosslinked, middle of chain) → 2 N-Acetyl-D-glucosamine(anhydrous)N-Acetylmuramyl-tripeptide  (periplasm)

4. N-Acetyl-D-glucosamine(anhydrous)N-Acetylmuramyl-tripeptide amidase (periplasm) (AGM3PApp)
   N-Acetyl-D-glucosamine(anhydrous)N-Acetylmuramyl-tripeptide + H2O → L-alanine-D-glutamate-meso-2,6-diaminoheptanedioate + N-Acetyl-D-glucosamine(anhydrous)N-Acetylmuramic acid  (periplasm)

5. Tripeptide (LalaDgluMdap) transport via ABC system (periplasm) (3PEPTabcpp)
   L-alanine-D-glutamate-meso-2,6-diaminoheptanedioate [periplasm] + ATP [cytosol] + H2O [cytosol] → L-alanine-D-glutamate-meso-2,6-diaminoheptanedioate [cytosol] + ADP [cytosol] + H+ [cytosol] + Phosphate [cytosol]
   Genes: (NC_010376_1_1255 and NC_010376_1_1579) or (NC_010376_1_1255 and NC_010376_1_1578 and NC_010376_1_1579)

6. UDP-N-acetylmuramate:L-alanyl-gamma-D-glutamyl-meso-diaminopimelate ligase (UM3PL)
   L-alanine-D-glutamate-meso-2,6-diaminoheptanedioate + ATP + UDP-N-acetylmuramate → ADP + H+ + Phosphate + UDP-N-acetylmuramoyl-L-alanyl-D-gamma-glutamyl-meso-2,6-diaminopimelate  (cytosol)

Genes: NC_010376_1_1255, NC_010376_1_1579, NC_010376_1_1578, NC_010376_1_1190